One carbon pool by folate - Burkholderia multivorans DDS 15A-1
KEGG pathway bmk00670
Organism: Burkholderia multivorans DDS 15A-1 (Prokaryotes > Bacteria > Betaproteobacteria > Burkholderia)
Genes are placed on KEGG's reference pathway by orthology. The organism may not use every step.
Class: Metabolism > Metabolism of cofactors and vitamins

## C1-unit interconversion, prokaryotes (module M00140, partly present)
(1) Tetrahydrofolate <=> 5,10-Methylenetetrahydrofolate. 5,10-Methylenetetrahydrofolate + Glycine + H2O <=> Tetrahydrofolate + L-Serine (R00945, EC 2.1.2.1). Catalysed by glycine hydroxymethyltransferase: glyA2 (DM80_4935), DM80_883.
(2) 5,10-Methylenetetrahydrofolate <=> 5,10-Methenyltetrahydrofolate. 5,10-Methylenetetrahydrofolate + NADP+ <=> 5,10-Methenyltetrahydrofolate + NADPH (R01220, EC 1.5.1.5). Catalysed by methylenetetrahydrofolate dehydrogenase (NADP+) / methenyltetrahydrofolate cyclohydrolase: DM80_2827.
(3) 5,10-Methenyltetrahydrofolate <=> 10-Formyltetrahydrofolate. 5,10-Methenyltetrahydrofolate + H2O <=> 10-Formyltetrahydrofolate + H+ (R01655, EC 3.5.4.9). Catalysed by methylenetetrahydrofolate dehydrogenase (NADP+) / methenyltetrahydrofolate cyclohydrolase: DM80_2827.
(4) 10-Formyltetrahydrofolate <=> Tetrahydrofolate. Reaction R00943. No gene is listed for this step.

## Further reactions
5-Methyltetrahydrofolate <=> Tetrahydrofolate. 5-Methyltetrahydrofolate + L-Homocysteine <=> Tetrahydrofolate + L-Methionine (R00946, EC 2.1.1.13). Catalysed by 5-methyltetrahydrofolate--homocysteine methyltransferase: metH (DM80_2002), DM80_2003.
Tetrahydrofolate <=> 5,10-Methylenetetrahydrofolate. [Protein]-S8-aminomethyldihydrolipoyllysine + Tetrahydrofolate <=> Dihydrolipoylprotein + 5,10-Methylenetetrahydrofolate + Ammonia (R04125, EC 2.1.2.10). Catalysed by glycine cleavage system T protein (aminomethyltransferase): gcvT (DM80_1549).
5,10-Methylenetetrahydrofolate <=> Dihydrofolate. dUMP + 5,10-Methylenetetrahydrofolate <=> Dihydrofolate + dTMP (R02101, EC 2.1.1.45). Catalysed by thymidylate synthase: thyA (DM80_557).
Dihydrofolate <=> Tetrahydrofolate. Tetrahydrofolate + NAD+ <=> Dihydrofolate + NADH + H+ (R00936, EC 1.5.1.3). Catalysed by dihydrofolate reductase: DM80_560.
Dihydrofolate <=> Tetrahydrofolate. Tetrahydrofolate + NADP+ <=> Dihydrofolate + NADPH + H+ (R00939, EC 1.5.1.3). Catalysed by dihydrofolate reductase: DM80_560.
5,10-Methylenetetrahydrofolate => 5-Methyltetrahydrofolate. 5-Methyltetrahydrofolate + NAD+ <=> 5,10-Methylenetetrahydrofolate + NADH + H+ (R07168, EC 1.5.1.54). Catalysed by methylenetetrahydrofolate reductase (NADH): metF (DM80_1505).
5,10-Methenyltetrahydrofolate => Folinic acid. Folinic acid <=> 5,10-Methenyltetrahydrofolate + H2O (R02300, EC 2.1.2.10). Catalysed by glycine cleavage system T protein (aminomethyltransferase): gcvT.
Folinic acid => 5,10-Methenyltetrahydrofolate. ATP + Folinic acid + H+ <=> ADP + Orthophosphate + 5,10-Methenyltetrahydrofolate (R02301, EC 6.3.3.2). Catalysed by 5-formyltetrahydrofolate cyclo-ligase: DM80_1888.
5,10-Methenyltetrahydrofolate => Tetrahydrofolate. 5'-Phosphoribosylglycinamide + 5,10-Methenyltetrahydrofolate + H2O <=> 5'-Phosphoribosyl-N-formylglycinamide + Tetrahydrofolate (R04326, EC 2.1.2.2). Catalysed by phosphoribosylglycinamide formyltransferase 1: purN (DM80_2452).
10-Formyltetrahydrofolate => Tetrahydrofolate. 10-Formyltetrahydrofolate + H2O <=> Formate + Tetrahydrofolate (R00944, EC 3.5.1.10). Catalysed by formyltetrahydrofolate deformylase: purU (DM80_4953), purU (DM80_2152).
10-Formyltetrahydrofolate => Tetrahydrofolate. L-Methionyl-tRNA + 10-Formyltetrahydrofolate <=> Tetrahydrofolate + N-Formylmethionyl-tRNA (R03940, EC 2.1.2.9). Catalysed by methionyl-tRNA formyltransferase: fmt (DM80_1782), DM80_3165.
10-Formyltetrahydrofolate <=> Tetrahydrofolate. 10-Formyltetrahydrofolate + 5'-Phosphoribosylglycinamide <=> Tetrahydrofolate + 5'-Phosphoribosyl-N-formylglycinamide (R04325, EC 2.1.2.2). Catalysed by phosphoribosylglycinamide formyltransferase 1: purN.
10-Formyltetrahydrofolate <=> Tetrahydrofolate. 10-Formyltetrahydrofolate + 1-(5'-Phosphoribosyl)-5-amino-4-imidazolecarboxamide <=> Tetrahydrofolate + 1-(5'-Phosphoribosyl)-5-formamido-4-imidazolecarboxamide (R04560, EC 2.1.2.3). Catalysed by phosphoribosylaminoimidazolecarboxamide formyltransferase / IMP cyclohydrolase: purH (DM80_981).
Folate => Tetrahydrofolate. Tetrahydrofolate + 2 NAD+ <=> Folate + 2 NADH + 2 H+ (R00937, EC 1.5.1.3). Catalysed by dihydrofolate reductase: DM80_560.
Folate => Tetrahydrofolate. Tetrahydrofolate + 2 NADP+ <=> Folate + 2 NADPH + 2 H+ (R00940, EC 1.5.1.3). Catalysed by dihydrofolate reductase: DM80_560.
Folate <=> Dihydrofolate. Dihydrofolate + NAD+ <=> Folate + NADH + H+ (R02235, EC 1.5.1.3). Catalysed by dihydrofolate reductase: DM80_560.
Folate <=> Dihydrofolate. Dihydrofolate + NADP+ <=> Folate + NADPH + H+ (R02236, EC 1.5.1.3). Catalysed by dihydrofolate reductase: DM80_560.

## Modules complete in this genome
Tetrahydrofolate biosynthesis, GTP => THF (M00126)
Betaine biosynthesis, choline => betaine (M00555)
Glycine cleavage system (M00621)
